Oribacterium_sp._P6A1_[OrispP6A1_FD]-draft (thh32/MiMiC2): sucrose degradation I (sucrose phosphotransferase)
Organism: Oribacterium sp. P6A1
3 reactions and 1 gene.

- ATP + D-Fructose → H+ + ADP + D-fructose-6-phosphate in the cytosol. ATP:D-fructose 6-phosphotransferase (EC 2.7.1.4), encoded by scaffold00001_73889_74737.
- ATP + D-Fructose → H+ + ADP + 6-O-phosphonato-beta-D-fructofuranose in the cytosol. ATP:D-fructose 6-phosphotransferase (EC 2.7.1.4), encoded by scaffold00001_73889_74737.
- ATP + FRUCTOSE → H+ + ADP + 6-O-phosphonato-beta-D-fructofuranose in the cytosol. ATP:D-fructose 6-phosphotransferase (EC 2.7.1.4), encoded by scaffold00001_73889_74737.